Pyrimidine metabolism in Saccharomyces cerevisiae S288C
Subsystem of Model Exported from COBRA Toolbox (hongzhonglu/yeast_GEM_multi_omics_analysis), a genome-scale metabolic model of Saccharomyces cerevisiae S288C. It holds 46 reactions and 23 genes.

1. carbamoyl-phosphate synthase (glutamine-hydrolysing) (r_0250)
   2 ATP + bicarbonate + H2O + L-glutamine → 2 ADP + carbamoyl phosphate + 2 H+ + L-glutamate + phosphate  (cytoplasm)
   Genes: URA2 and CPA2 and CPA1

2. aspartate carbamoyltransferase (r_0214)
   carbamoyl phosphate + L-aspartate → H+ + N-carbamoyl-L-aspartate + phosphate  (cytoplasm)
   Genes: URA2

3. dihydroorotase (r_0349)
   (S)-dihydroorotate + H2O ⇌ H+ + N-carbamoyl-L-aspartate  (cytoplasm)
   Genes: URA4

4. dCMP deaminase (r_0326)
   dCMP + H+ + H2O ⇌ ammonium + dUMP  (cytoplasm)
   Genes: DCD1

5. thymidylate synthase (r_1045)
   5,10-methylenetetrahydrofolate + dUMP → dihydrofolic acid + dTMP  (cytoplasm)
   Genes: CDC21

6. 5'-nucleotidase (dTMP) (r_1617)
   dTMP + H2O → phosphate + thymidine  (cytoplasm)
   Genes: YGK1 or YBR242W

7. thymidine kinase (ATP:thymidine) (r_2074)
   ATP + thymidine → ADP + dTMP + H+  (cytoplasm)

8. 5'-nucleotidase (dUMP) (r_1618)
   dUMP + H2O → 2'-deoxyuridine + phosphate  (cytoplasm)

9. deoxyuridine kinase (ATP:deoxyuridine) (r_1734)
   2'-deoxyuridine + ATP → ADP + dUMP + H+  (cytoplasm)

10. dihydoorotic acid dehydrogenase (r_0453)
   (S)-dihydroorotate + fumarate → orotate + succinate  (cytoplasm)
   Genes: URA1

11. orotate phosphoribosyltransferase (r_0820)
   diphosphate + orotidine 5'-(dihydrogen phosphate) ⇌ orotate + PRPP  (cytoplasm)
   Genes: URA5 or URA10

12. nucleoside diphosphate kinase (r_0799)
   ATP + dTDP → ADP + dTTP  (cytoplasm)
   Genes: YNK1

13. nucleoside diphosphate kinase (r_0803)
   ATP + dUDP ⇌ ADP + dUTP  (cytoplasm)
   Genes: YNK1

14. nucleoside-diphosphate kinase (ATP:UDP) (r_0811)
   ATP + UDP → ADP + UTP  (cytoplasm)
   Genes: YNK1

15. CTP synthase (NH3) (r_0307)
   ammonium + ATP + UTP → ADP + CTP + 2 H+ + phosphate  (cytoplasm)
   Genes: URA7 or URA8

16. ribonucleoside-triphosphate reductase (CTP) (r_0971)
   CTP + H+ + TRX1 → dCTP + H2O + TRX1 disulphide  (cytoplasm)
   Genes: TRX2
   Note: alternative MetaNetX ID MNXR137378 (PR #220) | model.S(601,742) curated (PR #222)

17. ribonucleoside-triphosphate reductase (UTP) (r_0973)
   H+ + UTP + TRX1 → dUTP + H2O + TRX1 disulphide  (cytoplasm)
   Genes: TRX2
   Note: alternative MetaNetX ID MNXR137379 (PR #220) | model.S(601,744) curated (PR #222)

18. orotidine-5'-phosphate decarboxylase (r_0821)
   H+ + orotidine 5'-(dihydrogen phosphate) → CO2 + UMP  (cytoplasm)
   Genes: URA3

19. UMP kinase (r_1072)
   ATP + UMP → ADP + UDP  (cytoplasm)
   Genes: URA6

20. ribonucleotide reductase (r_0977)
   CDP + H+ + TRX1 → dCDP + H2O + TRX1 disulphide  (cytoplasm)
   Genes: RNR1 or RNR4 or RNR3 or RNR2
   Note: alternative MetaNetX ID MNXR137339 (PR #220) | model.S(607,748) curated (PR #222)

21. 5'-nucleotidase (dCMP) (r_1615)
   dCMP + H2O → deoxycytidine + phosphate  (cytoplasm)
   Genes: YGK1 or YBR242W

22. deoxycytidine deaminase (r_0329)
   deoxycytidine + H+ + H2O → 2'-deoxyuridine + ammonium  (cytoplasm)
   Genes: CDD1

23. CMP nucleosidase (r_1690)
   CMP + H2O → cytosine + ribose-5-phosphate  (cytoplasm)

24. cytosine deaminase (r_0318)
   cytosine + H+ + H2O → ammonium + uracil  (cytoplasm)
   Genes: FCY1

25. pyrimidine-nucleoside phosphorylase (uracil) (r_2031)
   phosphate + uridine ⇌ alpha-D-ribose 1-phosphate(2-) + uracil  (cytoplasm)

26. cytidylate kinase (CMP) (r_1703)
   ATP + CMP → ADP + CDP  (cytoplasm)
   Genes: URA6

27. nucleoside diphosphate kinase (r_0795)
   ATP + CDP → ADP + CTP  (cytoplasm)
   Genes: YNK1

28. ribonucleotide reductase (r_0976)
   CDP + H+ + TRX1 → dCDP + H2O + TRX1 disulphide  (cytoplasm)
   Genes: RNR1 or RNR4 or RNR3 or RNR2
   Note: alternative MetaNetX ID MNXR137339 (PR #220) | model.S(601,747) curated (PR #222)

29. nucleoside diphosphate kinase (r_0797)
   ATP + dCDP → ADP + dCTP  (cytoplasm)
   Genes: YNK1

30. cytidylate kinase (dCMP) (r_1704)
   ATP + dCMP ⇌ ADP + dCDP  (cytoplasm)
   Genes: URA6

31. alkaline phosphatase (r_4357)
   H2O + uridine 2'-phosphate → phosphate + uridine  (cytoplasm)

32. Uridine 3'-monophosphate phosphohydrolase (r_4359)
   H2O + 3'-UMP → phosphate + uridine  (cytoplasm)

33. alkaline phosphatase (r_4370)
   H2O + cytidine 2'-phosphate → cytidine + phosphate  (cytoplasm)

34. cytidine deaminase (r_0314)
   cytidine + H+ + H2O → ammonium + uridine  (cytoplasm)
   Genes: CDD1

35. deoxynucleotide 3'-phosphatase (r_4413)
   H2O + thymidine 3'-monophosphate → phosphate + thymidine  (cytoplasm)

36. nucleotide-specific phosphatase (thymidine 5'-monophosphate) (r_4436)
   H2O + thymidine 5'-monophosphate → phosphate + thymidine  (cytoplasm)
   Note: added after the Biolog update (PR #149); thymidine 5'-monophosphate_P Source

37. 5-methylcytosine deaminase (r_4764)
   H+ + H2O + 5-methylcytosine → ammonium + thymine  (cytoplasm)
   Genes: FCY1
   Note: New rxns from databases curation (PR #304)

38. nucleoside diphosphate kinase (r_4770)
   ATP + CDP → ADP + CTP  (cytoplasm)
   Genes: YNK1
   Note: New rxns from databases curation (PR #304)

39. nucleoside diphosphate kinase (r_4771)
   ATP + dADP → ADP + dATP  (cytoplasm)
   Genes: YNK1
   Note: New rxns from databases curation (PR #304)

40. nucleoside diphosphate kinase (r_4772)
   ATP + dCDP → ADP + dCTP  (cytoplasm)
   Genes: YNK1
   Note: New rxns from databases curation (PR #304)

41. nucleoside diphosphate kinase (r_4773)
   ATP + dGDP → ADP + dGTP  (cytoplasm)
   Genes: YNK1
   Note: New rxns from databases curation (PR #304)

42. nucleoside diphosphate kinase (r_4774)
   ATP + dTDP → ADP + dTTP  (cytoplasm)
   Genes: YNK1
   Note: New rxns from databases curation (PR #304)

43. nucleoside diphosphate kinase (r_4775)
   ATP + GDP → ADP + GTP  (cytoplasm)
   Genes: YNK1
   Note: New rxns from databases curation (PR #304)

44. nucleoside diphosphate kinase (r_4776)
   ATP + IDP → ADP + ITP  (cytoplasm)
   Genes: YNK1
   Note: New rxns from databases curation (PR #304)

45. nucleoside diphosphate kinase (r_4777)
   ATP + dIDP ⇌ ADP + dITP  (cytoplasm)
   Genes: YNK1
   Note: New rxns from databases curation (PR #304)

46. nucleoside diphosphate kinase (r_4778)
   ATP + dUDP ⇌ ADP + dUTP  (cytoplasm)
   Genes: YNK1
   Note: New rxns from databases curation (PR #304)

Genes: URA2, CPA2, CPA1, URA7, URA8, CDD1, FCY1, DCD1, URA4, URA1, YNK1, URA5, URA10, URA3, TRX2, RNR1, RNR4, RNR3, RNR2, CDC21, URA6, YGK1, YBR242W